Redox Metabolism in an organism or community that the file does not name
Subsystem of 892_or_mb1_mdr_rdr_dp_mb2_lib_bz_fix (JorgeAEP/JorgeEspejel_MasterThesis), a genome-scale metabolic model of an organism or community that the file does not name. It holds 6 reactions and 8 genes.
The model file names no subsystems; reactions are grouped by the subsystem or pathway that their identifiers have in BiGG, VMH, KEGG or MetaCyc, so a group may be only a fragment of its pathway.

reaction | equation | compartment | EC | gene rule | PMID
CYTBD2 | 2 H+ [cytosol] + Menaquinol 8 [cytosol] + 0.5 O2 [cytosol] → H2O [cytosol] + 2 H+ [extracellular space] + Menaquinone 8 [cytosol] | several | - | OIDAAP_01669 | -
NMO: Nitronate Monooxygenase | Ethanolamine + Reduced FMN + O2 → Acetaldehyde + FMN + Nitrite + 6 H+ | cytosol | - | OIDAAP_02327 or OIDAAP_06148 | -
PRDX: Peroxidase (multiple substrates) | Hydrogen peroxide + Methanol → Formaldehyde + 2 H2O | cytosol | 1.11.1.21, 1.11.1.6, 1.11.1.7 | OIDAAP_01932 | -
ALDD1: Aldehyde dehydrogenase  formaldehyde  NAD | Formaldehyde + H2O + NAD+ → Formate + 2 H+ + NADH | cytosol | 1.2.1.46 | OIDAAP_03814 | -
CMCBTFL | Carboxymycobactin T (R=8 carbon, final carbon is carboxyl group) [cytosol] + Iron (Fe3+) [extracellular space] → Iron(III) chelated carboxymycobactin T (R=8 carbon, final carbon is carboxyl group) [cytosol] | several | - | OIDAAP_01285 and OIDAAP_04254 and OIDAAP_04270 | -
CMCBTFU | Iron(III) chelated carboxymycobactin T (R=8 carbon, final carbon is carboxyl group) → Iron (Fe3+) + Carboxymycobactin T (R=8 carbon, final carbon is carboxyl group) | cytosol | - | OIDAAP_01285 and OIDAAP_04254 and OIDAAP_04270 | -